A KEGG organism pathway
Organism: Providencia stuartii ATCC 33672 (Prokaryotes > Bacteria > Enterobacteria > Providencia) (part 2 of 3)
Projected from a reference pathway through KEGG orthologs, so not all of it need apply to this organism.

Reaction sequence 13:
(5) (R)-Pantoate + beta-Alanine <=> Pantothenate. ATP + (R)-Pantoate + beta-Alanine <=> AMP + Diphosphate + Pantothenate (R02473, EC 6.3.2.1). Catalysed by pantoate--beta-alanine ligase: panC (DR96_137).

Reaction sequence 14:
(1) 3-Methyl-2-oxobutanoic acid + Acetyl-CoA <=> alpha-Isopropylmalate. alpha-Isopropylmalate + CoA <=> Acetyl-CoA + 3-Methyl-2-oxobutanoic acid + H2O (R01213, EC 2.3.3.13). Catalysed by 2-isopropylmalate synthase: leuA (DR96_3947).
(2) alpha-Isopropylmalate <=> (2R,3S)-3-Isopropylmalate. alpha-Isopropylmalate <=> 2-Isopropylmaleate + H2O (R03968, EC 4.2.1.33). Catalysed by 3-isopropylmalate/(R)-2-methylmalate dehydratase large subunit: leuC (DR96_3949); 3-isopropylmalate/(R)-2-methylmalate dehydratase small subunit: leuD (DR96_3950). Then: (2R,3S)-3-Isopropylmalate <=> 2-Isopropylmaleate + H2O (R04001, EC 4.2.1.33). Catalysed by 3-isopropylmalate/(R)-2-methylmalate dehydratase large subunit: leuC; 3-isopropylmalate/(R)-2-methylmalate dehydratase small subunit: leuD.
(3) (2R,3S)-3-Isopropylmalate => 4-Methyl-2-oxopentanoate. (2R,3S)-3-Isopropylmalate + NAD+ <=> (2S)-2-Isopropyl-3-oxosuccinate + NADH + H+ (R04426, EC 1.1.1.85). Catalysed by 3-isopropylmalate dehydrogenase: leuB (DR96_3948). Then: 4-Methyl-2-oxopentanoate + CO2 <=> (2S)-2-Isopropyl-3-oxosuccinate (R01652). Non-enzymatic.

Reaction sequence 15:
(1) Chorismate <=> Prephenate (R01715, EC 5.4.99.5). Catalysed by chorismate mutase / prephenate dehydratase: pheA (DR96_2091); chorismate mutase / prephenate dehydrogenase: tyrA (DR96_2089).
(2) Prephenate <=> Phenylpyruvate. Prephenate <=> Phenylpyruvate + H2O + CO2 (R01373, EC 4.2.1.51). Catalysed by chorismate mutase / prephenate dehydratase: pheA.
(3) Phenylpyruvate <=> L-Phenylalanine. L-Phenylalanine + 2-Oxoglutarate <=> Phenylpyruvate + L-Glutamate (R00694, EC 2.6.1.1, 2.6.1.57, 2.6.1.9). Catalysed by aspartate aminotransferase: aspC (DR96_2414); histidinol-phosphate aminotransferase: hisC, DR96_3443; aromatic-amino-acid transaminase: tyrB (DR96_1590).

Reaction sequence 16:
(1) L-Serine <=> O-Acetyl-L-serine. L-Serine + Acetyl-CoA <=> O-Acetyl-L-serine + CoA (R00586, EC 2.3.1.30). Catalysed by serine O-acetyltransferase: cysE (DR96_1024).
(2) O-Acetyl-L-serine + Hydrogen sulfide <=> L-Cysteine. O-Acetyl-L-serine + Hydrogen sulfide <=> L-Cysteine + Acetate (R00897, EC 2.5.1.47). Catalysed by cysteine synthase: cysK (DR96_3740).

Reaction sequence 17 (genes listed for only part of it):
(1) Dimethylallyl diphosphate + Isopentenyl diphosphate <=> Geranyl diphosphate. Dimethylallyl diphosphate + Isopentenyl diphosphate <=> Diphosphate + Geranyl diphosphate (R01658, EC 2.5.1.1). Catalysed by farnesyl diphosphate synthase: ispA (DR96_1883).
(2) Geranyl diphosphate + Isopentenyl diphosphate <=> trans,trans-Farnesyl diphosphate. Geranyl diphosphate + Isopentenyl diphosphate <=> Diphosphate + trans,trans-Farnesyl diphosphate (R02003, EC 2.5.1.10). Catalysed by farnesyl diphosphate synthase: ispA.
(3) trans,trans-Farnesyl diphosphate + Isopentenyl diphosphate <=> Geranylgeranyl diphosphate. Reaction R02061. No gene is listed for this step.

Reaction sequence 18 (genes listed for only part of it):
(1) Chorismate <=> Isochorismate. Reaction R01717. No gene is listed for this step.
(2) Isochorismate <=> 2-Succinyl-5-enolpyruvyl-6-hydroxy-3-cyclohexene-1-carboxylate. Isochorismate + 2-Oxoglutarate <=> 2-Succinyl-5-enolpyruvyl-6-hydroxy-3-cyclohexene-1-carboxylate + CO2 (R08165, EC 2.2.1.9). Catalysed by 2-succinyl-5-enolpyruvyl-6-hydroxy-3-cyclohexene-1-carboxylate synthase: menD (DR96_3624).
(3) 2-Succinyl-5-enolpyruvyl-6-hydroxy-3-cyclohexene-1-carboxylate <=> (1R,6R)-6-Hydroxy-2-succinylcyclohexa-2,4-diene-1-carboxylate. 2-Succinyl-5-enolpyruvyl-6-hydroxy-3-cyclohexene-1-carboxylate <=> (1R,6R)-6-Hydroxy-2-succinylcyclohexa-2,4-diene-1-carboxylate + Pyruvate (R08166, EC 4.2.99.20). Catalysed by 2-succinyl-6-hydroxy-2,4-cyclohexadiene-1-carboxylate synthase: menH (DR96_3623).
(4) (1R,6R)-6-Hydroxy-2-succinylcyclohexa-2,4-diene-1-carboxylate <=> 2-Succinylbenzoate. 2-Succinylbenzoate + H2O <=> (1R,6R)-6-Hydroxy-2-succinylcyclohexa-2,4-diene-1-carboxylate (R04031, EC 4.2.1.113). Catalysed by o-succinylbenzoate synthase: menC (DR96_3621).
(5) 2-Succinylbenzoate <=> 2-Succinylbenzoyl-CoA. ATP + 2-Succinylbenzoate + CoA <=> AMP + Diphosphate + 2-Succinylbenzoyl-CoA (R04030, EC 6.2.1.26). Catalysed by o-succinylbenzoate---CoA ligase: menE (DR96_3620).
(6) 2-Succinylbenzoyl-CoA <=> 1,4-Dihydroxy-2-naphthoyl-CoA. 2-Succinylbenzoyl-CoA <=> 1,4-Dihydroxy-2-naphthoyl-CoA + H2O (R07263, EC 4.1.3.36). Catalysed by naphthoate synthase: menB (DR96_3622).
(7) 1,4-Dihydroxy-2-naphthoyl-CoA <=> 1,4-Dihydroxy-2-naphthoate. 1,4-Dihydroxy-2-naphthoyl-CoA + H2O <=> 1,4-Dihydroxy-2-naphthoate + CoA (R07262, EC 3.1.2.28). Catalysed by 1,4-dihydroxy-2-naphthoyl-CoA hydrolase: ydiI (DR96_2806).
(8) 1,4-Dihydroxy-2-naphthoate + all-trans-Polyprenyl diphosphate <=> Demethylmenaquinol. all-trans-Polyprenyl diphosphate + 1,4-Dihydroxy-2-naphthoate <=> Demethylmenaquinol + Diphosphate + CO2 (R10757, EC 2.5.1.74). Catalysed by 1,4-dihydroxy-2-naphthoate polyprenyltransferase: menA (DR96_979).
(9) Demethylmenaquinol <=> Menaquinol. Demethylmenaquinol + S-Adenosyl-L-methionine <=> Menaquinol + S-Adenosyl-L-homocysteine (R09736, EC 2.1.1.163). Catalysed by demethylmenaquinone methyltransferase / 2-methoxy-6-polyprenyl-1,4-benzoquinol methylase: ubiE.

Reaction sequence 19 (genes listed for only part of it):
(1) L-Aspartate <=> 4-Phospho-L-aspartate. Reaction R00480 (DR96_1500, thrA, metL), as in step 1 of reaction sequence 12.
(2) 4-Phospho-L-aspartate <=> L-Aspartate 4-semialdehyde. Reaction R02291 (asd), as in step 2 of reaction sequence 12.
(3) L-Aspartate 4-semialdehyde <=> (2S,4S)-4-Hydroxy-2,3,4,5-tetrahydrodipicolinate. L-Aspartate 4-semialdehyde + Pyruvate <=> (2S,4S)-4-Hydroxy-2,3,4,5-tetrahydrodipicolinate + H2O (R10147, EC 4.3.3.7). Catalysed by 4-hydroxy-tetrahydrodipicolinate synthase: dapA (DR96_2927), dapA (DR96_3401).
(4) (2S,4S)-4-Hydroxy-2,3,4,5-tetrahydrodipicolinate <=> 2,3,4,5-Tetrahydrodipicolinate. 2,3,4,5-Tetrahydrodipicolinate + NAD+ + H2O <=> (2S,4S)-4-Hydroxy-2,3,4,5-tetrahydrodipicolinate + NADH + H+ (R04198, EC 1.17.1.8). Catalysed by 4-hydroxy-tetrahydrodipicolinate reductase: dapB (DR96_1840). Alternatively: 2,3,4,5-Tetrahydrodipicolinate + NADP+ + H2O <=> (2S,4S)-4-Hydroxy-2,3,4,5-tetrahydrodipicolinate + NADPH + H+ (R04199, EC 1.17.1.8). Catalysed by 4-hydroxy-tetrahydrodipicolinate reductase: dapB.
(5) 2,3,4,5-Tetrahydrodipicolinate <=> LL-2,6-Diaminoheptanedioate. Reaction R07613. No gene is listed for this step.
(6) LL-2,6-Diaminoheptanedioate <=> meso-2,6-Diaminoheptanedioate (R02735, EC 5.1.1.7). Catalysed by diaminopimelate epimerase: dapF (DR96_827).
(7) meso-2,6-Diaminoheptanedioate <=> L-Lysine. meso-2,6-Diaminoheptanedioate <=> L-Lysine + CO2 (R00451, EC 4.1.1.20). Catalysed by diaminopimelate decarboxylase: DR96_1123, lysA (DR96_2043).

Reaction sequence 20 (genes listed for only part of it):
(1) Ammonia <=> L-Glutamine. ATP + L-Glutamate + Ammonia <=> ADP + Orthophosphate + L-Glutamine (R00253, EC 6.3.1.2). Catalysed by glutamine synthetase: glnA (DR96_1358).
(2) L-Glutamine <=> Carbamoyl phosphate. 2 ATP + L-Glutamine + HCO3- + H2O <=> 2 ADP + Orthophosphate + L-Glutamate + Carbamoyl phosphate (R00575, EC 6.3.5.5). Catalysed by carbamoyl-phosphate synthase large subunit: carB (DR96_1842); carbamoyl-phosphate synthase small subunit: carA (DR96_1841).
(3) Carbamoyl phosphate <=> L-Citrulline. Carbamoyl phosphate + L-Ornithine <=> Orthophosphate + L-Citrulline (R01398, EC 2.1.3.3). Catalysed by ornithine carbamoyltransferase: argF (DR96_694).
(4) L-Citrulline <=> N-(L-Arginino)succinate. ATP + L-Citrulline + L-Aspartate <=> AMP + Diphosphate + N-(L-Arginino)succinate (R01954, EC 6.3.4.5). Catalysed by argininosuccinate synthase: argG (DR96_947).
(5) N-(L-Arginino)succinate <=> L-Arginine. N-(L-Arginino)succinate <=> Fumarate + L-Arginine (R01086, EC 4.3.2.1). Catalysed by argininosuccinate lyase: argH (DR96_946).
(6) L-Arginine <=> CO2 + Ammonia. Reaction R13308. No gene is listed for this step.

Reaction sequence 21 (genes listed for only part of it):
(1) D-Glucose 1-phosphate <=> ADP-glucose. ATP + D-Glucose 1-phosphate <=> Diphosphate + ADP-glucose (R00948, EC 2.7.7.27). Catalysed by glucose-1-phosphate adenylyltransferase: glgC (DR96_19).
(2) ADP-glucose <=> Amylose. ADP-glucose + Amylose <=> ADP + Amylose (R02421, EC 2.4.1.21). Catalysed by starch synthase: glgA (DR96_1294).
(3) Amylose <=> Starch (R02110, EC 2.4.1.18). Catalysed by 1,4-alpha-glucan branching enzyme: glgB (DR96_1295).
(4) Starch <=> Maltodextrin. Reaction R11261. No gene is listed for this step.
(5) Maltodextrin <=> 1-alpha-D-[(1->4)-alpha-D-Glucosyl](n-1)-alpha-D-glucopyranoside. Reaction R01824. No gene is listed for this step.
(6) 1-alpha-D-[(1->4)-alpha-D-Glucosyl](n-1)-alpha-D-glucopyranoside <=> alpha,alpha-Trehalose. Reaction R11256. No gene is listed for this step.

Reaction sequence 22 (genes listed for only part of it):
(1) D-Glucose 1-phosphate <=> dTDP-glucose. dTTP + D-Glucose 1-phosphate <=> Diphosphate + dTDP-glucose (R02328, EC 2.7.7.24). Catalysed by glucose-1-phosphate thymidylyltransferase: rfbA (DR96_1006), rfbA (DR96_847).
(2) dTDP-glucose <=> dTDP-4-oxo-6-deoxy-D-glucose. dTDP-glucose <=> dTDP-4-oxo-6-deoxy-D-glucose + H2O (R06513, EC 4.2.1.46). Catalysed by dTDP-glucose 4,6-dehydratase: rfbB (DR96_1005), rfbB (DR96_848).
(3) dTDP-4-oxo-6-deoxy-D-glucose <=> dTDP-4-dehydro-beta-L-rhamnose. Reaction R06514. No gene is listed for this step.
(4) dTDP-4-dehydro-beta-L-rhamnose <=> dTDP-L-rhamnose. Reaction R02777. No gene is listed for this step.

Further reactions:
3-Oxo-OPC8-CoA <=> OPC6-CoA. OPC6-CoA + Acetyl-CoA <=> CoA + 3-Oxo-OPC8-CoA (R07891, EC 2.3.1.16). Catalysed by acetyl-CoA acyltransferase: fadA (DR96_1633), fadI (DR96_3703).
3-Oxo-OPC6-CoA <=> OPC4-CoA. OPC4-CoA + Acetyl-CoA <=> CoA + 3-Oxo-OPC6-CoA (R07895, EC 2.3.1.16). Catalysed by acetyl-CoA acyltransferase: fadA, fadI.
3-Oxo-OPC4-CoA <=> (+)-7-Isojasmonic acid CoA. (+)-7-Isojasmonic acid CoA + Acetyl-CoA <=> CoA + 3-Oxo-OPC4-CoA (R07899, EC 2.3.1.16). Catalysed by acetyl-CoA acyltransferase: fadA, fadI.
Acetyl-CoA <=> Acetoacetyl-CoA. 2 Acetyl-CoA <=> CoA + Acetoacetyl-CoA (R00238, EC 2.3.1.16). Catalysed by acetyl-CoA acyltransferase: fadA, fadI.
trans-Anhydromevalonate 5-phosphate <=> Isopentenyl phosphate. trans-Anhydromevalonate 5-phosphate <=> Isopentenyl phosphate + CO2 (R12895, EC 4.1.1.126). Catalysed by flavin prenyltransferase: DR96_3659.
2-Phosphoglycolate <=> Glycolate. 2-Phosphoglycolate + H2O <=> Glycolate + Orthophosphate (R01334, EC 3.1.3.18). Catalysed by phosphoglycolate phosphatase: gph (DR96_1177).
Hydrogen peroxide <=> Oxygen. 2 Hydrogen peroxide <=> Oxygen + 2 H2O (R00009, EC 1.11.1.6). Catalysed by catalase: katA (DR96_3619).
Glycine <=> L-Serine. 5,10-Methylenetetrahydrofolate + Glycine + H2O <=> Tetrahydrofolate + L-Serine (R00945, EC 2.1.2.1). Catalysed by glycine hydroxymethyltransferase: glyA (DR96_3780).
Hydroxypyruvate <=> D-Glycerate. D-Glycerate + NAD+ <=> Hydroxypyruvate + NADH + H+ (R01388, EC 1.1.1.81). Catalysed by glyoxylate/hydroxypyruvate reductase: ghrA (DR96_2931).
Hydroxypyruvate <=> D-Glycerate. D-Glycerate + NADP+ <=> Hydroxypyruvate + NADPH + H+ (R01392, EC 1.1.1.79, 1.1.1.81). Catalysed by glyoxylate/hydroxypyruvate reductase: ghrA.
Glycine <=> Ammonia. Glycine + Tetrahydrofolate + NAD+ <=> 5,10-Methylenetetrahydrofolate + Ammonia + CO2 + NADH + H+ (R01221, EC 1.4.1.27). Catalysed by glycine cleavage system P protein (glycine dehydrogenase): gcvP (DR96_3879); dihydrolipoyl dehydrogenase: lpdA (DR96_3910); glycine cleavage system T protein (aminomethyltransferase): gcvT (DR96_3881); glycine cleavage system H protein: gcvH (DR96_3880).
3,4-Dihydroxy-L-phenylalanine <=> 4,5-seco-Dopa. 3,4-Dihydroxy-L-phenylalanine + Oxygen <=> 4,5-seco-Dopa (R08836, EC 1.13.11.-). Catalysed by 4,5-DOPA dioxygenase extradiol: DR96_392.
D-Fructose 6-phosphate <=> D-Mannose 6-phosphate. D-Mannose 6-phosphate <=> D-Fructose 6-phosphate (R00772, EC 5.3.1.8). Catalysed by mannose-6-phosphate isomerase: manA (DR96_3213).
D-Mannose 6-phosphate <=> D-Mannose 1-phosphate (R01818, EC 5.4.2.8). Catalysed by phosphomannomutase: DR96_1016.
D-Mannose 1-phosphate <=> GDP-mannose. GTP + D-Mannose 1-phosphate <=> Diphosphate + GDP-mannose (R00885, EC 2.7.7.13). Catalysed by mannose-1-phosphate guanylyltransferase: DR96_1015.
Anthraniloyl-CoA <=> 2-Methylquinolin-4-ol. Anthraniloyl-CoA + 2 Malonyl-CoA <=> 2-Methylquinolin-4-ol + 3 CO2 + 3 CoA (R12049, EC 2.3.1.-). Catalysed by acyl carrier protein: DR96_1237, acpP (DR96_3497).
Indoleglycerol phosphate <=> Indole. Indoleglycerol phosphate <=> Indole + D-Glyceraldehyde 3-phosphate (R02340, EC 4.2.1.20). Catalysed by tryptophan synthase alpha chain: trpA; tryptophan synthase beta chain: trpB.
L-Methionine <=> S-Adenosyl-L-methionine. Orthophosphate + Diphosphate + S-Adenosyl-L-methionine <=> ATP + L-Methionine + H2O (R00177, EC 2.5.1.6). Catalysed by S-adenosylmethionine synthetase: metK (DR96_3960).
Prephenate <=> L-Arogenate. Oxaloacetate + L-Arogenate <=> L-Aspartate + Prephenate (R01731, EC 2.6.1.57). Catalysed by aromatic-amino-acid transaminase: tyrB.
L-Arogenate <=> L-Phenylalanine. L-Arogenate <=> L-Phenylalanine + H2O + CO2 (R00691, EC 4.2.1.51). Catalysed by chorismate mutase / prephenate dehydratase: pheA.
L-Glutamate + L-Cysteine => gamma-L-Glutamyl-L-cysteine. ATP + L-Glutamate + L-Cysteine <=> ADP + Orthophosphate + gamma-L-Glutamyl-L-cysteine (R00894, EC 6.3.2.2). Catalysed by glutamate---cysteine ligase: gshA (DR96_2079).
trans,trans-Farnesyl diphosphate <=> di-trans,poly-cis-Undecaprenyl diphosphate. trans,trans-Farnesyl diphosphate + 8 Isopentenyl diphosphate <=> di-trans,poly-cis-Undecaprenyl diphosphate + 8 Diphosphate (R06447, EC 2.5.1.31). Catalysed by undecaprenyl diphosphate synthase: uppS (DR96_286).
trans,trans-Farnesyl diphosphate <=> all-trans-Octaprenyl diphosphate. trans,trans-Farnesyl diphosphate + 5 Isopentenyl diphosphate <=> all-trans-Octaprenyl diphosphate + 5 Diphosphate (R09248, EC 2.5.1.90). Catalysed by octaprenyl-diphosphate synthase: ispB (DR96_755).
Acyl-carrier protein + Malonyl-CoA <=> Malonyl-[acyl-carrier protein]. Malonyl-CoA + Acyl-carrier protein <=> CoA + Malonyl-[acyl-carrier protein] (R01626, EC 2.3.1.39). Catalysed by [acyl-carrier-protein] S-malonyltransferase: fabD (DR96_3499).
Acetyl-CoA <=> Malonyl-CoA. ATP + Acetyl-CoA + HCO3- <=> ADP + Orthophosphate + Malonyl-CoA (R00742, EC 6.4.1.2). Catalysed by acetyl-CoA carboxylase, biotin carboxylase subunit: accC (DR96_498); acetyl-CoA carboxylase carboxyl transferase subunit alpha: accA (DR96_275), accA (DR96_3044); acetyl-CoA carboxylase carboxyl transferase subunit beta: accD (DR96_3673); acetyl-CoA carboxylase biotin carboxyl carrier protein: accB (DR96_497); acetyl-CoA/propionyl-CoA/long-chain acyl-CoA carboxylase, biotin carboxylase, biotin carboxyl carrier protein: DR96_3563.
Acetate <=> Acetyl-CoA. ATP + Acetate + CoA <=> AMP + Diphosphate + Acetyl-CoA (R00235, EC 6.2.1.1). Catalysed by acetyl-CoA synthetase: acs (DR96_1163).
Propanoyl-CoA + Acetyl-CoA <=> 2-Methylacetoacetyl-CoA. Propanoyl-CoA + Acetyl-CoA <=> CoA + 2-Methylacetoacetyl-CoA (R00927, EC 2.3.1.16). Catalysed by acetyl-CoA acyltransferase: fadA, fadI.
Malonyl-CoA <=> Dodecanoyl-[acyl-carrier protein]. Malonyl-CoA + Acetyl-CoA <=> Dodecanoyl-[acyl-carrier protein] (R11671). Catalysed by 3-oxoacyl-[acyl-carrier protein] reductase: DR96_1175, DR96_1411, fabG (DR96_3498); enoyl-[acyl-carrier protein] reductase I: fabI (DR96_2840); [acyl-carrier-protein] S-malonyltransferase: fabD.
L-Aspartate <=> Oxaloacetate. L-Aspartate + 2-Oxoglutarate <=> Oxaloacetate + L-Glutamate (R00355, EC 2.6.1.1). Catalysed by aspartate aminotransferase: aspC.
Oxaloacetate <=> Phosphoenolpyruvate. ATP + Oxaloacetate <=> ADP + Phosphoenolpyruvate + CO2 (R00341, EC 4.1.1.49). Catalysed by phosphoenolpyruvate carboxykinase (ATP): pckA (DR96_1192).
Phosphoenolpyruvate + Glycerone <=> Pyruvate + Glycerone phosphate (R01012, EC 2.7.1.121). Catalysed by phosphoenolpyruvate---glycerone phosphotransferase subunit DhaK: dhaK (DR96_536).
Pyruvate <=> Phosphoenolpyruvate. ATP + Pyruvate + H2O <=> AMP + Phosphoenolpyruvate + Orthophosphate (R00199, EC 2.7.9.2). Catalysed by pyruvate, water dikinase: ppsA (DR96_2803).
Pyruvate <=> Phosphoenolpyruvate. ATP + Pyruvate <=> ADP + Phosphoenolpyruvate (R00200, EC 2.7.1.40). Catalysed by pyruvate kinase: pyk (DR96_2815), pyk (DR96_2964).
Pyruvate <=> Acetyl-CoA. Pyruvate + CoA + NAD+ <=> Acetyl-CoA + CO2 + NADH + H+ (R00209, EC 1.2.1.104). Catalysed by pyruvate dehydrogenase E1 component: aceE (DR96_3912); dihydrolipoyl dehydrogenase: lpdA; pyruvate dehydrogenase E2 component (dihydrolipoyllysine-residue acetyltransferase): aceF (DR96_3911).
4-Coumarate <=> 4-Hydroxystyrene. 4-Coumarate <=> 4-Hydroxystyrene + CO2 (R02952, EC 4.1.1.102). Catalysed by flavin prenyltransferase: DR96_3659.
L-Tyrosine <=> 3-(4-Hydroxyphenyl)pyruvate. L-Tyrosine + 2-Oxoglutarate <=> 3-(4-Hydroxyphenyl)pyruvate + L-Glutamate (R00734, EC 2.6.1.1, 2.6.1.57, 2.6.1.9). Catalysed by aspartate aminotransferase: aspC; histidinol-phosphate aminotransferase: hisC, DR96_3443; aromatic-amino-acid transaminase: tyrB.
Dimethylallyl diphosphate <=> tRNA containing 6-isopentenyladenosine. Dimethylallyl diphosphate + tRNA adenine <=> Diphosphate + tRNA containing 6-isopentenyladenosine (R01122, EC 2.5.1.75). Catalysed by tRNA dimethylallyltransferase: miaA (DR96_795).
Dimethylallyl diphosphate <=> 1-Hydroxy-2-methyl-2-butenyl 4-diphosphate. Dimethylallyl diphosphate + 2 Oxidized ferredoxin + H2O <=> 1-Hydroxy-2-methyl-2-butenyl 4-diphosphate + 2 Reduced ferredoxin + 2 H+ (R08210, EC 1.17.7.4). Catalysed by 4-hydroxy-3-methylbut-2-en-1-yl diphosphate reductase: ispH.
Diacetyl <=> (S)-Acetoin. Diacetyl + NADH + H+ <=> (S)-Acetoin + NAD+ (R09078, EC 1.1.1.304). Catalysed by meso-butanediol dehydrogenase / (S,S)-butanediol dehydrogenase / diacetyl reductase: DR96_3957.
L-Valine <=> 3-Methyl-2-oxobutanoic acid. L-Valine + Pyruvate <=> 3-Methyl-2-oxobutanoic acid + L-Alanine (R01215, EC 2.6.1.66). Catalysed by valine--pyruvate aminotransferase: DR96_1382; alanine-synthesizing transaminase: DR96_3644.
2-Oxoglutarate <=> Succinyl-CoA. 2-Oxoglutarate + CoA + NAD+ <=> Succinyl-CoA + CO2 + NADH + H+ (R08549, EC 1.2.1.105). Catalysed by 2-oxoglutarate dehydrogenase E1 component: sucA (DR96_2209); dihydrolipoyl dehydrogenase: lpdA; 2-oxoglutarate dehydrogenase E2 component (dihydrolipoamide succinyltransferase): sucB (DR96_2210).
L-Glutamate <=> 2-Oxoglutarate. 2 L-Glutamate + NADP+ <=> L-Glutamine + 2-Oxoglutarate + NADPH + H+ (R00114, EC 1.4.1.13). Catalysed by glutamate synthase (NADPH) large chain: gltB (DR96_451); glutamate synthase (NADPH) small chain: gltD (DR96_452).
L-Glutamate <=> L-Glutamyl 5-phosphate. ATP + L-Glutamate <=> ADP + L-Glutamyl 5-phosphate (R00239, EC 2.7.2.11). Catalysed by glutamate 5-kinase: proB (DR96_2065).
L-Glutamate <=> N-Acetyl-L-glutamate. Acetyl-CoA + L-Glutamate <=> CoA + N-Acetyl-L-glutamate (R00259, EC 2.3.1.1). Catalysed by amino-acid N-acetyltransferase: argA (DR96_316).
N-Acetyl-L-glutamate <=> N-Acetyl-L-glutamate 5-phosphate. ATP + N-Acetyl-L-glutamate <=> ADP + N-Acetyl-L-glutamate 5-phosphate (R02649, EC 2.7.2.8). Catalysed by acetylglutamate kinase: argB (DR96_948).
Uroporphyrinogen I <=> Coproporphyrinogen I. Uroporphyrinogen I <=> Coproporphyrinogen I + 4 CO2 (R04972, EC 4.1.1.37). Catalysed by uroporphyrinogen decarboxylase: hemE.
Heme <=> Heme O. Heme + H2O + trans,trans-Farnesyl diphosphate <=> Heme O + Diphosphate (R07411, EC 2.5.1.141). Catalysed by heme o synthase: cyoE (DR96_1890).
3-Phospho-D-glycerate <=> 3-Phospho-D-glyceroyl phosphate. ATP + 3-Phospho-D-glycerate <=> ADP + 3-Phospho-D-glyceroyl phosphate (R01512, EC 2.7.2.3). Catalysed by phosphoglycerate kinase: pgk (DR96_1937).
3-Phospho-D-glycerate <=> 3-Phosphonooxypyruvate. 3-Phospho-D-glycerate + NAD+ <=> 3-Phosphonooxypyruvate + NADH + H+ (R01513, EC 1.1.1.95). Catalysed by D-3-phosphoglycerate dehydrogenase / 2-oxoglutarate reductase: serA (DR96_3888).
L-Serine <=> Pyruvate. L-Serine <=> Pyruvate + Ammonia (R00220, EC 4.3.1.17, 4.3.1.19). Catalysed by L-serine dehydratase: DR96_2337, DR96_3327; threonine dehydratase: ilvA (DR96_859).
L-Serine <=> O-Phospho-L-serine. O-Phospho-L-serine + H2O <=> L-Serine + Orthophosphate (R00582, EC 3.1.3.3). Catalysed by phosphoserine phosphatase: serB (DR96_1785).
O-Phospho-L-serine <=> 3-Phosphonooxypyruvate. O-Phospho-L-serine + 2-Oxoglutarate <=> 3-Phosphonooxypyruvate + L-Glutamate (R04173, EC 2.6.1.52). Catalysed by phosphoserine aminotransferase: serC (DR96_2393).
L-Serine <=> L-Cysteine. L-Serine + Hydrogen sulfide <=> L-Cysteine + H2O (R00891, EC 4.2.1.22). Catalysed by cystathionine beta-synthase: DR96_1124.
L-Serine <=> L-Cystathionine. L-Serine + L-Homocysteine <=> L-Cystathionine + H2O (R01290, EC 4.2.1.22). Catalysed by cystathionine beta-synthase: DR96_1124.
L-Cystathionine <=> L-Homocysteine. L-Cystathionine + H2O <=> L-Homocysteine + Ammonia + Pyruvate (R01286, EC 4.4.1.13). Catalysed by cysteine-S-conjugate beta-lyase: metC (DR96_1846); cysteine-S-conjugate beta-lyase: DR96_3178.
L-Homocysteine <=> L-Methionine. 5-Methyltetrahydrofolate + L-Homocysteine <=> Tetrahydrofolate + L-Methionine (R00946, EC 2.1.1.13). Catalysed by 5-methyltetrahydrofolate--homocysteine methyltransferase: metH (DR96_1496).
2-(2'-Methylthio)ethylmalic acid <=> 3-(2'-Methylthio)ethylmalic acid (R08620, EC 4.2.1.170). Catalysed by 3-isopropylmalate/(R)-2-methylmalate dehydratase large subunit: leuC.
2-Oxo-5-methylthiopentanoic acid <=> Homomethionine. 2-Oxo-5-methylthiopentanoic acid + L-Amino acid <=> Homomethionine + 2-Oxo acid (R08622, EC 2.6.1.-). Catalysed by branched-chain amino acid aminotransferase: ilvE.
L-Homocysteine <=> L-Methionine. 5-Methyltetrahydropteroyltri-L-glutamate + L-Homocysteine <=> Tetrahydropteroyltri-L-glutamate + L-Methionine (R04405, EC 2.1.1.14). Catalysed by 5-methyltetrahydropteroyltriglutamate--homocysteine methyltransferase: metE (DR96_1609).
D-Glycerate <=> 2-Phospho-D-glycerate. D-Glycerate + ATP <=> 2-Phospho-D-glycerate + ADP (R08572, EC 2.7.1.165). Catalysed by glycerate 2-kinase: glxK (DR96_565).
2-Phospho-D-glycerate <=> Phosphoenolpyruvate. 2-Phospho-D-glycerate <=> Phosphoenolpyruvate + H2O (R00658, EC 4.2.1.11). Catalysed by enolase 1/2/3: eno (DR96_117).
2-Phospho-D-glycerate <=> 3-Phospho-D-glycerate (R01518, EC 5.4.2.11). Catalysed by 2,3-bisphosphoglycerate-dependent phosphoglycerate mutase: gpmA (DR96_2234); 2,3-bisphosphoglycerate-dependent phosphoglycerate mutase: DR96_1793.
Ammonia <=> Carbamoyl phosphate. ATP + Ammonia + HCO3- <=> ADP + Carbamoyl phosphate + H2O (R00150, EC 2.7.2.2). Catalysed by carbamate kinase: DR96_1245.
Ammonia <=> L-Glutamine. L-Glutamine + H2O <=> L-Glutamate + Ammonia (R00256, EC 3.5.1.2, 6.3.5.5). Catalysed by glutaminase: glsA (DR96_2026); carbamoyl-phosphate synthase large subunit: carB; carbamoyl-phosphate synthase small subunit: carA.
L-Proline <=> (S)-1-Pyrroline-5-carboxylate. L-Proline + NAD+ <=> (S)-1-Pyrroline-5-carboxylate + NADH + H+ (R01248, EC 1.5.1.2). Catalysed by pyrroline-5-carboxylate reductase: proC (DR96_2032).
L-Proline <=> (S)-1-Pyrroline-5-carboxylate. L-Proline + NADP+ <=> (S)-1-Pyrroline-5-carboxylate + NADPH + H+ (R01251, EC 1.5.1.2). Catalysed by pyrroline-5-carboxylate reductase: proC.
L-Proline <=> (S)-1-Pyrroline-5-carboxylate. L-Proline + Quinone <=> (S)-1-Pyrroline-5-carboxylate + Hydroquinone (R01253, EC 1.5.5.2). Catalysed by RHH-type transcriptional regulator, proline utilization regulon repressor / proline dehydrogenase / delta 1-pyrroline-5-carboxylate dehydrogenase: putA (DR96_2532).
ATP + Glycerol <=> ADP + sn-Glycerol 3-phosphate (R00847, EC 2.7.1.30). Catalysed by glycerol kinase: glpK (DR96_983).
CDP-diacylglycerol <=> Phosphatidylserine. CDP-diacylglycerol + L-Serine <=> CMP + Phosphatidylserine (R01800, EC 2.7.8.8). Catalysed by CDP-diacylglycerol---serine O-phosphatidyltransferase: pssA (DR96_2106).
Phosphatidylserine <=> Phosphatidylethanolamine. Phosphatidylserine <=> Phosphatidylethanolamine + CO2 (R02055, EC 4.1.1.65). Catalysed by phosphatidylserine decarboxylase: psd (DR96_805).
Phosphatidate <=> CDP-diacylglycerol. CTP + Phosphatidate <=> Diphosphate + CDP-diacylglycerol (R01799, EC 2.7.7.41). Catalysed by phosphatidate cytidylyltransferase: cdsA (DR96_285), DR96_996.
Phosphatidate <=> 1-Acyl-sn-glycerol 3-phosphate. Phosphatidate + CoA <=> 1-Acyl-sn-glycerol 3-phosphate + Acyl-CoA (R02241, EC 2.3.1.51). Catalysed by 1-acyl-sn-glycerol-3-phosphate acyltransferase: plsC (DR96_382).
1,2-Diacyl-sn-glycerol <=> Phosphatidate. ATP + 1,2-Diacyl-sn-glycerol <=> ADP + Phosphatidate (R02240, EC 2.7.1.107). Catalysed by diacylglycerol kinase (ATP): dgkA (DR96_1505).
Phosphatidylcholine <=> (9Z,12Z,15Z)-Octadecatrienoic acid. Phosphatidylcholine + H2O <=> 1-Acyl-sn-glycero-3-phosphocholine + (9Z,12Z,15Z)-Octadecatrienoic acid (R07859, EC 3.1.1.4). Catalysed by phospholipase A1/A2: pldA (DR96_814).

This pathway is Biosynthesis of secondary metabolites - Providencia stuartii ATCC 33672.
KEGG pathway psx01110
